Reactions with no subsystem in Ligilactobacillus salivarius (part 1 of 2)
Subsystem of Lactobacillus salivarius strain BCRC 14759 (Tjmoutinho/Lactobacillus), a genome-scale metabolic model of Ligilactobacillus salivarius. It holds 275 reactions and 204 genes.

- H2O + N-Acyl-L-aspartate <=> L-Aspartate + Carboxylic acid in the cytosol. N-Acyl-L-aspartate amidohydrolase (EC 3.5.1.15), encoded by 1624__SBML_DOTqSBML_DOT__peg_._452.
- H2O + gly-asp-L <=> Glycine + L-Aspartate in the cytosol. aminopeptidase (EC 3.4.13.18), encoded by 1624__SBML_DOTqSBML_DOT__peg_._224 or 1624__SBML_DOTqSBML_DOT__peg_._54.
- H2O + Gly-Phe <=> Glycine + L-Phenylalanine in the cytosol. Gly-Phe aminopeptidase (EC 3.4.11.2), encoded by 1624__SBML_DOTqSBML_DOT__peg_._224 or 1624__SBML_DOTqSBML_DOT__peg_._54.
- H2O + L-alanylglycine <=> Glycine + L-Alanine in the cytosol. aminopeptidase (EC 3.4.13.18), encoded by 1624__SBML_DOTqSBML_DOT__peg_._224 or 1624__SBML_DOTqSBML_DOT__peg_._54.
- H2O + Gly-Tyr <=> Glycine + L-Tyrosine in the cytosol. Gly-Try aminopeptidase (EC 3.4.11.2), encoded by 1624__SBML_DOTqSBML_DOT__peg_._224 or 1624__SBML_DOTqSBML_DOT__peg_._54.
- H2O + Gly-Gln <=> Glycine + L-Glutamine in the cytosol. aminopeptidase (EC 3.4.13.18), encoded by 1624__SBML_DOTqSBML_DOT__peg_._224 or 1624__SBML_DOTqSBML_DOT__peg_._54.
- H2O + Gly-Cys <=> Glycine + L-Cysteine in the cytosol. Gly-Cys aminopeptidase (EC 3.4.11.2), encoded by 1624__SBML_DOTqSBML_DOT__peg_._224 or 1624__SBML_DOTqSBML_DOT__peg_._54.
- H2O + gly-glu-L <=> L-Glutamate + Glycine in the cytosol. methionyl aminopeptidase, encoded by 1624__SBML_DOTqSBML_DOT__peg_._224 or 1624__SBML_DOTqSBML_DOT__peg_._54.
- ATP + L-Glutamate + 10-Formyltetrahydrofolate => ADP + Phosphate + H+ + 10-Formyl-THF-L-glutamate in the cytosol. 10-Formyltetrahydrofolate:L-glutamate ligase (ADP-forming) (EC 6.3.2.12, 6.3.2.17), encoded by 1624__SBML_DOTqSBML_DOT__peg_._41 and 1624__SBML_DOTqSBML_DOT__peg_._41.
- H2O + ala-L-glu-L <=> L-Glutamate + L-Alanine in the cytosol. methionyl aminopeptidase, encoded by 1624__SBML_DOTqSBML_DOT__peg_._224 or 1624__SBML_DOTqSBML_DOT__peg_._54.
- 2-Oxoglutarate + 4-Hydroxy-L-glutamate <=> L-Glutamate + 4-Hydroxy-2-oxoglutarate in the cytosol. 4-Hydroxy-L-glutamate:2-oxoglutarate aminotransferase (EC 2.6.1.23), encoded by 1624__SBML_DOTqSBML_DOT__peg_._1316 or 1624__SBML_DOTqSBML_DOT__peg_._441 or 1624__SBML_DOTqSBML_DOT__peg_._922.
- ATP + L-Glutamate + H+ <=> ADP + L-Glutamyl 1-phosphate in the cytosol. ATP:L-glutamate 1-phosphotransferase (EC 2.7.2.13), encoded by 1624__SBML_DOTqSBML_DOT__peg_._138.
- 41.2914 ATP + 0.00793966 NAD + 0.00793966 NADP + 0.00793966 CoA + 0.00793966 FAD + 0.00793966 Pyridoxal phosphate + 0.00793966 S-Adenosyl-L-methionine + 0.261005 L-Glutamate + 0.00793966 Heme + 0.00793966 Mn2+ + 0.409331 Glycine + 0.00793966 Zn2+ + 0.267561 L-Alanine + 0.0424026 GTP + 0.323695 L-Lysine + 0.148326 L-Aspartate + 0.00793966 GSH + 0.00793966 Sulfate + 0.193398 L-Arginine + 0.0261242 CTP + 0.261005 L-Glutamine + 0.216753 L-Serine + 0.00793966 TPP + 0.00793966 Cu2+ + 0.113498 L-Methionine + 0.0282247 UTP + 0.00793966 Ca2+ + 0.0544956 L-Tryptophan + 0.176189 L-Phenylalanine + 41.257 H+ + 0.11104 L-Tyrosine + 0.056954 L-Cysteine + 0.00793966 Tetrahydrofolate + 0.00793966 Cl- + 0.34746 L-Leucine + 0.0180137 dATP + 0.00793966 Putrescine + 0.0819482 L-Histidine + 0.161028 L-Proline + 0.148326 L-Asparagine + 0.00793966 Co2+ + 0.307716 L-Valine + 0.186842 L-Threonine + 0.00793966 Calomide + 0.00793966 10-Formyltetrahydrofolate + 0.00793966 K+ + 0.00793966 Riboflavin + 0.0088644 dGTP + 0.00793966 Mg + 0.00793966 Spermidine + 0.270429 L-Isoleucine + 0.00793966 5-Methyltetrahydrofolate + 0.0088644 dCTP + 0.0180137 TTP + 0.00793966 Siroheme + 0.00180606 Bactoprenyl diphosphate + 0.00793966 Fe2+ + 0.00793966 fe3 + 0.00180606 tcam + 0.00793966 ACP + 0.00793966 2-Demethylmenaquinone 8 + 0.00793966 Menaquinone 8 + 0.00858713 phosphatidylethanolamine dioctadecanoyl + 0.00858713 Phosphatidylglycerol dioctadecanoyl + 0.00793966 Ubiquinone-8 + 0.00180606 Peptidoglycan polymer (n subunits) + 0.00180606 glycerol teichoic acid (n=45), linked, unsubstituted + 0.00180606 glycerol teichoic acid (n=45), linked, D-ala substituted + 0.00180606 glycerol teichoic acid (n=45), linked, glucose substituted + 0.00858713 Diisoheptadecanoylphosphatidylethanolamine + 0.00858713 Dianteisoheptadecanoylphosphatidylethanolamine + 0.00858713 Diisoheptadecanoylphosphatidylglycerol + 0.00858713 Dianteisoheptadecanoylphosphatidylglycerol + 0.00180606 Stearoyllipoteichoic acid (n=24), linked, unsubstituted + 0.00180606 Isoheptadecanoyllipoteichoic acid (n=24), linked, unsubstituted + 0.00180606 Anteisoheptadecanoyllipoteichoic acid (n=24), linked, unsubstituted + 0.00180606 Stearoyllipoteichoic acid (n=24), linked, glucose substituted + 0.00180606 Isoheptadecanoyllipoteichoic acid (n=24), linked, glucose substituted + 0.00180606 Anteisoheptadecanoyllipoteichoic acid (n=24), linked, glucose substituted + 0.00180606 Stearoyllipoteichoic acid (n=24), linked, N-acetyl-D-glucosamine + 0.00180606 Isoheptadecanoyllipoteichoic acid (n=24), linked, N-acetyl-D-glucosamine + 0.00180606 Anteisoheptadecanoyllipoteichoic acid (n=24), linked, N-acetyl-D-glucosamine + 0.00180606 Stearoyllipoteichoic acid (n=24), linked, D-alanine substituted + 0.00180606 Isoheptadecanoyllipoteichoic acid (n=24), linked, D-alanine substituted + 0.00180606 Anteisoheptadecanoyllipoteichoic acid (n=24), linked, D-alanine substituted + 0.00858713 Stearoylcardiolipin (B. subtilis) + 0.00858713 Isoheptadecanoylcardiolipin (B. subtilis) + 0.00858713 Anteisoheptadecanoylcardiolipin (B. subtilis) + Protein biosynthesis + DNA replication + RNA transcription => 45.354 H2O + 41.257 ADP + 41.2491 Phosphate + 0.184902 PPi + 0.00793966 Dimethylbenzimidazole + 0.00793966 Cobinamide + Biomass + 0.00793966 apo-ACP + 0.00722423 Peptidoglycan polymer (n-1 subunits) in the cytosol. GramPositiveBiomass auto biomass, no gene assigned.
- Undecaprenyl-diphospho-N-acetylmuramoyl--N-acetylglucosamine-L-ala-D-glu-meso-2-6-diaminopimeloyl-D-ala-D-ala + Peptidoglycan polymer (n-1 subunits) <=> Bactoprenyl diphosphate + Peptidoglycan polymer (n subunits) in the cytosol. Peptidoglycan subunit synthesis, encoded by 1624__SBML_DOTqSBML_DOT__peg_._1102 or 1624__SBML_DOTqSBML_DOT__peg_._1492.
- Prenol-45n teichoic acid-glucose substituted + Peptidoglycan polymer (n-1 subunits) => H+ + Undecaprenylphosphate + glycerol teichoic acid (n=45), linked, glucose substituted in the cytosol. Teichoic acid (glucose substituted) export (EC 3.6.3.40), no gene assigned.
- Prenol-45n teichoic acid + Peptidoglycan polymer (n-1 subunits) => H+ + Undecaprenylphosphate + glycerol teichoic acid (n=45), linked, unsubstituted in the cytosol. Teichoic acid (unsubstituted) export (EC 3.6.3.40), no gene assigned.
- Prenol-45n teichoic acid-alanine substituted + Peptidoglycan polymer (n-1 subunits) => H+ + Undecaprenylphosphate + glycerol teichoic acid (n=45), linked, D-ala substituted in the cytosol. Teichoic acid (D-alanine substituted) export (EC 3.6.3.40), no gene assigned.
- H2O + ala-L-Thr-L <=> L-Alanine + L-Threonine in the cytosol. methionyl aminopeptidase, encoded by 1624__SBML_DOTqSBML_DOT__peg_._224 or 1624__SBML_DOTqSBML_DOT__peg_._54.
- H2O + Ala-Gln <=> L-Alanine + L-Glutamine in the cytosol. aminopeptidase (EC 3.4.13.18), encoded by 1624__SBML_DOTqSBML_DOT__peg_._224 or 1624__SBML_DOTqSBML_DOT__peg_._54.
- H2O + ala-L-asp-L <=> L-Alanine + L-Aspartate in the cytosol. aminopeptidase (EC 3.4.13.18), encoded by 1624__SBML_DOTqSBML_DOT__peg_._224 or 1624__SBML_DOTqSBML_DOT__peg_._54.
- H2O + Ala-His <=> L-Alanine + L-Histidine in the cytosol. aminopeptidase (EC 3.4.13.18), encoded by 1624__SBML_DOTqSBML_DOT__peg_._224 or 1624__SBML_DOTqSBML_DOT__peg_._54.
- H2O + H+ + met-L-ala-L <=> L-Alanine + L-Methionine in the cytosol. methionyl aminopeptidase, encoded by 1624__SBML_DOTqSBML_DOT__peg_._224 or 1624__SBML_DOTqSBML_DOT__peg_._54.
- H2O + Gly-Met <=> Glycine + L-Methionine in the cytosol. aminopeptidase (EC 3.4.13.18), encoded by 1624__SBML_DOTqSBML_DOT__peg_._224 or 1624__SBML_DOTqSBML_DOT__peg_._54.
- H2O + Gly-Leu <=> Glycine + L-Leucine in the cytosol. Gly-Leu aminopeptidase (EC 3.4.11.2), encoded by 1624__SBML_DOTqSBML_DOT__peg_._224 or 1624__SBML_DOTqSBML_DOT__peg_._54.
- H2O + Glycodeoxycholate <=> Glycine + Deoxycholate in the cytosol. Glycodeoxycholate amidohydrolase (EC 3.5.1.24), encoded by 1624__SBML_DOTqSBML_DOT__peg_._1464 or 1624__SBML_DOTqSBML_DOT__peg_._265.
- H2O + gly-asn-L <=> Glycine + L-Asparagine in the cytosol. methionyl aminopeptidase, encoded by 1624__SBML_DOTqSBML_DOT__peg_._224 or 1624__SBML_DOTqSBML_DOT__peg_._54.
- H2O + Taurodeoxycholate <=> Taurine + Deoxycholate in the cytosol. Taurodeoxycholate amidohydrolase (EC 3.5.1.24), encoded by 1624__SBML_DOTqSBML_DOT__peg_._1464 or 1624__SBML_DOTqSBML_DOT__peg_._265.
- ATP + L-Tyrosine + L-Cysteine + 1-deoxy-D-xylulose5-phosphate => H2O + CO2 + PPi + AMP + L-Alanine + 2 H+ + 4-Methyl-5--2-phosphoethyl-thiazole + 4-Hydroxy-benzylalcohol in the cytosol. thiazole phosphate synthesis, encoded by 1624__SBML_DOTqSBML_DOT__peg_._1424.
- H2O + O-Acylcarnitine <=> Carboxylic acid + H+ + Carnitine in the cytosol. O-Acylcarnitine acylhydrolase (EC 3.1.1.28), encoded by 1624__SBML_DOTqSBML_DOT__peg_._115.
- H2O + Acyl-CoA <=> CoA + Carboxylic acid + 2 H+ in the cytosol. Acyl-CoA hydrolase (EC 3.1.2.18, 3.1.2.19, 3.1.2.20), encoded by 1624__SBML_DOTqSBML_DOT__peg_._669.
- H2O + Amide <=> NH3 + Carboxylic acid in the cytosol. rxn07056 (EC 3.5.1.1, 3.5.1.12, 3.5.1.19), encoded by 1624__SBML_DOTqSBML_DOT__peg_._1149 or 1624__SBML_DOTqSBML_DOT__peg_._1671.
- CoA + Myristoyl-ACP <=> Myristoyl-CoA + ACP in the cytosol. [Acyl-carrier-protein] acetyltransferase, encoded by 1624__SBML_DOTqSBML_DOT__peg_._1084.
- CoA + H+ + Octodecanoyl-ACP <=> strcoa + ACP in the cytosol. stearyl-ACP:[acyl-carrier-protein] transferase (EC 2.3.1.3), encoded by 1624__SBML_DOTqSBML_DOT__peg_._1084.
- CoA + 2 H+ + 13-methyl-tetra-decanoyl-ACP <=> fa3coa + ACP in the cytosol. 13-methyl-tetra-decanoyl-ACP:[acyl-carrier-protein] transferase (EC 2.3.1.0), encoded by 1624__SBML_DOTqSBML_DOT__peg_._1084.
- 2-Methylbutyryl-CoA + ACP <=> CoA + H+ + 2-methylbutyryl-ACP in the cytosol. 2-methylbutanoyl-CoA:[acyl-carrier-protein] transferase (EC 2.3.1.0), encoded by 1624__SBML_DOTqSBML_DOT__peg_._1084.
- Malonyl-acyl-carrierprotein- + 2-methylbutyryl-ACP => CO2 + ACP + 4-methyl-3-oxo-hexanoyl-ACP in the cytosol. 4-methyl-3-oxo-hexanoyl-ACP:malonyl-[acyl-carrier-protein] C-acyltransferase (decarboxylating) (EC 2.3.1.0), encoded by (1624__SBML_DOTqSBML_DOT__peg_._1082 or 1624__SBML_DOTqSBML_DOT__peg_._212) and 1624__SBML_DOTqSBML_DOT__peg_._1086.
- Isobutyryl-CoA + ACP <=> CoA + H+ + isobutyryl-ACP in the cytosol. 2-methylpropionyl-CoA:[acyl-carrier-protein] transferase (EC 2.3.1.0), encoded by 1624__SBML_DOTqSBML_DOT__peg_._1084.
- Malonyl-acyl-carrierprotein- + isobutyryl-ACP => CO2 + ACP + 4-methyl-3-oxo-pentanoyl-ACP in the cytosol. 2-methylpropionyl-ACP:malonyl-[acyl-carrier-protein] C-acyltransferase (decarboxylating) (EC 2.3.1.0), encoded by (1624__SBML_DOTqSBML_DOT__peg_._1082 or 1624__SBML_DOTqSBML_DOT__peg_._212) and 1624__SBML_DOTqSBML_DOT__peg_._1086.
- CoA + 2 H+ + 14-methyl-hexa-decanoyl-ACP <=> fa12coa + ACP in the cytosol. 14-methyl-hexa-decanoyl-ACP:[acyl-carrier-protein] transferase (EC 2.3.1.0), encoded by 1624__SBML_DOTqSBML_DOT__peg_._1084.
- Glycerol-3-phosphate + fa12coa => CoA + 1-anteisoheptadecanoyl-sn-glycerol 3-phosphate in the cytosol. anteisoheptadecanoyl-glycerol-3-phosphate O-acyltransferase (EC 2.3.1.15), no gene assigned.
- fa12coa + 1-anteisoheptadecanoyl-sn-glycerol 3-phosphate => CoA + H+ + 1,2-dianteisoheptadecanoyl-sn-glycerol 3-phosphate in the cytosol. anteisoheptadecanoyl-1-acylglycerol-3-phosphate O-acyltransferase (EC 2.3.1.51), no gene assigned.
- ATP + 1,2-Dianteisoheptadecanoyl-sn-glycerol <=> ADP + 1,2-dianteisoheptadecanoyl-sn-glycerol 3-phosphate in the cytosol. anteisoheptadecanoyl-Diacylglycerol kinase (EC 2.7.1.107), encoded by 1624__SBML_DOTqSBML_DOT__peg_._1461.
- CTP + 1,2-dianteisoheptadecanoyl-sn-glycerol 3-phosphate <=> PPi + H+ + CDP-1,2-dianteisoheptadecanoylglycerol in the cytosol. anteisoheptadecanoyl-phosphatidate cytidylyltransferase (EC 2.7.7.41), encoded by 1624__SBML_DOTqSBML_DOT__peg_._1192.
- Glycerol-3-phosphate + CDP-1,2-dianteisoheptadecanoylglycerol <=> CMP + Dianteisoheptadecanoylphosphatidylglycerophosphate in the cytosol. anteisoheptadecanoyl-CDPdiacylglycerol:sn-glycerol-3-phosphate 3-phosphatidyltransferase (EC 2.7.8.5), encoded by 1624__SBML_DOTqSBML_DOT__peg_._103.
- H2O + Dianteisoheptadecanoylphosphatidylglycerophosphate => Phosphate + H+ + Dianteisoheptadecanoylphosphatidylglycerol in the cytosol. anteisoheptadecanoyl-Phosphatidylglycerophosphate phosphohydrolase (EC 3.1.3.27), no gene assigned.
- 2 Dianteisoheptadecanoylphosphatidylglycerol => Glycerol + Anteisoheptadecanoylcardiolipin (B. subtilis) in the cytosol. anteisoheptadecanoyl-cardiolipin synthase, no gene assigned.
- H2O + Glycerophosphoglycerol <=> H+ + Glycerol-3-phosphate + Glycerol in the cytosol. Glycerophosphodiester phosphodiesterase (Glycerophosphoglycerol) (EC 3.1.4.46), encoded by 1624__SBML_DOTqSBML_DOT__peg_._553 or 1624__SBML_DOTqSBML_DOT__peg_._649.
- Glycerol-3-phosphate + CDP-1,2-diisopentadecanoylglycerol <=> CMP + Diisopentadecanoylphosphatidylglycerophosphate in the cytosol. isopentadecanoyl-CDPdiacylglycerol:sn-glycerol-3-phosphate 3-phosphatidyltransferase (EC 2.7.8.5), encoded by 1624__SBML_DOTqSBML_DOT__peg_._103.
- Glycerol-3-phosphate + CDP-1,2-dianteisopentadecanoylglycerol <=> CMP + Dianteisopentadecanoylphosphatidylglycerophosphate in the cytosol. anteisopentadecanoyl-CDPdiacylglycerol:sn-glycerol-3-phosphate 3-phosphatidyltransferase (EC 2.7.8.5), encoded by 1624__SBML_DOTqSBML_DOT__peg_._103.
- Glycerol-3-phosphate + CDP-1,2-dihexadecanoylglycerol <=> CMP + Phosphatidylglycerophosphate dihexadecanoyl in the cytosol. Phosphatidylglycerol synthase (n-C16:0) (EC 2.7.8.5), encoded by 1624__SBML_DOTqSBML_DOT__peg_._103.
- Glycerol-3-phosphate + CDP-1,2-dioctadec-11-enoylglycerol <=> CMP + Phosphatidylglycerophosphate dioctadec-11-enoyl in the cytosol. Phosphatidylglycerol synthase (n-C18:1) (EC 2.7.8.5), encoded by 1624__SBML_DOTqSBML_DOT__peg_._103.
- Glycerol-3-phosphate + CDP-1,2-diisohexadecanoylglycerol <=> CMP + Diisohexadecanoylphosphatidylglycerophosphate in the cytosol. isohexadecanoyl-CDPdiacylglycerol:sn-glycerol-3-phosphate 3-phosphatidyltransferase (EC 2.7.8.5), encoded by 1624__SBML_DOTqSBML_DOT__peg_._103.
- Glycerol-3-phosphate + Menaquinone 8 => Glycerone-phosphate + Menaquinol 8 in the cytosol. glycerol-3-phosphate dehydrogenase (menaquinone-8) (EC 1.1.99.5), encoded by 1624__SBML_DOTqSBML_DOT__peg_._804.
- H2O + Glycerone-phosphate => Phosphate + Glycerone in the cytosol. Glycerone phosphate phosphohydrolase (alkaline optimum) (EC 3.1.3.1, 3.1.3.2), encoded by 1624__SBML_DOTqSBML_DOT__peg_._276.
- Glycerol-3-phosphate + CDP-1,2-dioctadecanoylglycerol <=> CMP + Phosphatidylglycerophosphate dioctadecanoyl in the cytosol. Phosphatidylglycerol synthase (n-C18:0) (EC 2.7.8.5), encoded by 1624__SBML_DOTqSBML_DOT__peg_._103.
- Glycerol-3-phosphate + CDP-1,2-ditetradec-7-enoylglycerol <=> CMP + Phosphatidylglycerophosphate ditetradec-7-enoyl in the cytosol. Phosphatidylglycerol synthase (n-C14:1) (EC 2.7.8.5), encoded by 1624__SBML_DOTqSBML_DOT__peg_._103.
- Glycerol-3-phosphate + CDP-1,2-ditetradecanoylglycerol <=> CMP + Phosphatidylglycerophosphate ditetradecanoyl in the cytosol. Phosphatidylglycerol synthase (n-C14:0) (EC 2.7.8.5), encoded by 1624__SBML_DOTqSBML_DOT__peg_._103.
- Glycerol-3-phosphate + CDP-1,2-diisoheptadecanoylglycerol <=> CMP + Diisoheptadecanoylphosphatidylglycerophosphate in the cytosol. isoheptadecanoyl-CDPdiacylglycerol:sn-glycerol-3-phosphate 3-phosphatidyltransferase (EC 2.7.8.5), encoded by 1624__SBML_DOTqSBML_DOT__peg_._103.
- H2O + Diisoheptadecanoylphosphatidylglycerophosphate => Phosphate + H+ + Diisoheptadecanoylphosphatidylglycerol in the cytosol. isoheptadecanoyl-Phosphatidylglycerophosphate phosphohydrolase (EC 3.1.3.27), no gene assigned.
- 2 Diisoheptadecanoylphosphatidylglycerol => Glycerol + Isoheptadecanoylcardiolipin (B. subtilis) in the cytosol. isoheptadecanoyl-cardiolipin synthase, no gene assigned.
- Glycerol-3-phosphate + CDP-1,2-diisotetradecanoylglycerol <=> CMP + Diisotetradecanoylphosphatidylglycerophosphate in the cytosol. isotetradecanoyl-CDPdiacylglycerol:sn-glycerol-3-phosphate 3-phosphatidyltransferase (EC 2.7.8.5), encoded by 1624__SBML_DOTqSBML_DOT__peg_._103.
- Glycerol-3-phosphate + CDP-1,2-didodecanoylglycerol <=> CMP + Phosphatidylglycerophosphate didodecanoyl in the cytosol. Phosphatidylglycerol synthase (n-C12:0) (EC 2.7.8.5), encoded by 1624__SBML_DOTqSBML_DOT__peg_._103.
- Glycerol-3-phosphate + CDP-1,2-dihexadec-9-enoylglycerol <=> CMP + Phosphatidylglycerophosphate dihexadec-9-enoyl in the cytosol. Phosphatidylglycerol synthase (n-C16:1) (EC 2.7.8.5), encoded by 1624__SBML_DOTqSBML_DOT__peg_._103.
- 2 H+ + Glycerol-3-phosphate + ocdca => H2O + 2-octadecanoyl-sn-glycerol 3-phosphate in the cytosol. Lysophospholipase L2 (2-acylglycerophosphotidate, n-C18:0) (EC 3.1.1.5), no gene assigned.
- H+ + ocdca + 2-octadecanoyl-sn-glycerol 3-phosphate => H2O + 1,2-dioctadecanoyl-sn-glycerol 3-phosphate in the cytosol. Phospholipase A1 (phosphatidate, n-C18:0) (periplasm) (EC 3.1.1.32), no gene assigned.
- CTP + 1,2-dioctadecanoyl-sn-glycerol 3-phosphate <=> PPi + H+ + CDP-1,2-dioctadecanoylglycerol in the cytosol. CDP-diacylglycerol synthetase (n-C18:0) (EC 2.7.7.41), encoded by 1624__SBML_DOTqSBML_DOT__peg_._1192.
- ATP + 1,2-Diacyl-sn-glycerol dioctadecanoyl <=> ADP + 1,2-dioctadecanoyl-sn-glycerol 3-phosphate in the cytosol. diacylglycerol kinase (n-C18:0) (EC 2.7.1.107), encoded by 1624__SBML_DOTqSBML_DOT__peg_._1461.
- Glycerol-3-phosphate + fa11coa => CoA + 1-isoheptadecanoyl-sn-glycerol 3-phosphate in the cytosol. isoheptadecanoyl-glycerol-3-phosphate O-acyltransferase (EC 2.3.1.15), no gene assigned.
- fa11coa + 1-isoheptadecanoyl-sn-glycerol 3-phosphate => CoA + H+ + 1,2-diisoheptadecanoyl-sn-glycerol 3-phosphate in the cytosol. isoheptadecanoyl-1-acylglycerol-3-phosphate O-acyltransferase (EC 2.3.1.51), no gene assigned.
- ATP + 1,2-Diisoheptadecanoyl-sn-glycerol <=> ADP + 1,2-diisoheptadecanoyl-sn-glycerol 3-phosphate in the cytosol. isoheptadecanoyl-Diacylglycerol kinase (EC 2.7.1.107), encoded by 1624__SBML_DOTqSBML_DOT__peg_._1461.
- CTP + 1,2-diisoheptadecanoyl-sn-glycerol 3-phosphate <=> PPi + H+ + CDP-1,2-diisoheptadecanoylglycerol in the cytosol. isoheptadecanoyl-phosphatidate cytidylyltransferase (EC 2.7.7.41), encoded by 1624__SBML_DOTqSBML_DOT__peg_._1192.
- L-Serine + CDP-1,2-diisoheptadecanoylglycerol => CMP + 2 H+ + Diisoheptadecanoylphosphatidylserine in the cytosol. isoheptadecanoyl-CDPdiacylglycerol-serine O-phosphatidyltransferase (EC 2.7.8.8), no gene assigned.
- 2 H+ + Diisoheptadecanoylphosphatidylserine => CO2 + Diisoheptadecanoylphosphatidylethanolamine in the cytosol. isoheptadecanoyl-phosphatidylserine decarboxylase (EC 4.1.1.65), no gene assigned.
- L-Serine + CDP-1,2-dianteisoheptadecanoylglycerol => CMP + 2 H+ + Dianteisoheptadecanoylphosphatidylserine in the cytosol. anteisoheptadecanoyl-CDPdiacylglycerol-serine O-phosphatidyltransferase (EC 2.7.8.8), no gene assigned.
- 2 H+ + Dianteisoheptadecanoylphosphatidylserine => CO2 + Dianteisoheptadecanoylphosphatidylethanolamine in the cytosol. anteisoheptadecanoyl-phosphatidylserine decarboxylase (EC 4.1.1.65), no gene assigned.
- CoA + 2 H+ + 12-methyl-tetra-decanoyl-ACP <=> fa4coa + ACP in the cytosol. 12-methyl-tetra-decanoyl-ACP:[acyl-carrier-protein] transferase (EC 2.3.1.0), encoded by 1624__SBML_DOTqSBML_DOT__peg_._1084.
- CoA + 2 H+ + 12-methyl-tridecanoyl-ACP <=> fa1coa + ACP in the cytosol. 12-methyl-tridecanoyl-ACP:[acyl-carrier-protein] transferase (EC 2.3.1.0), encoded by 1624__SBML_DOTqSBML_DOT__peg_._1084.
- CoA + 2 H+ + 15-methyl-hexa-decanoyl-ACP <=> fa11coa + ACP in the cytosol. 15-methyl-hexa-decanoyl-ACP:[acyl-carrier-protein] transferase (EC 2.3.1.0), encoded by 1624__SBML_DOTqSBML_DOT__peg_._1084.
- CoA + 2 H+ + 14-methyl-pentadecanoyl-ACP <=> fa6coa + ACP in the cytosol. 14-methyl-pentadecanoyl-ACP:[acyl-carrier-protein] transferase (EC 2.3.1.0), encoded by 1624__SBML_DOTqSBML_DOT__peg_._1084.
- Isovaleryl-CoA + ACP <=> CoA + H+ + isovaleryl-ACP in the cytosol. 3-methylbutanoyl-CoA:[acyl-carrier-protein] transferase (EC 2.3.1.0), encoded by 1624__SBML_DOTqSBML_DOT__peg_._1084.
- Malonyl-acyl-carrierprotein- + isovaleryl-ACP => CO2 + ACP + 5-methyl-3-oxo-hexanoyl-ACP in the cytosol. 3-methylbutanoyl-ACP:malonyl-[acyl-carrier-protein] C-acyltransferase (decarboxylating) (EC 2.3.1.0), encoded by (1624__SBML_DOTqSBML_DOT__peg_._1082 or 1624__SBML_DOTqSBML_DOT__peg_._212) and 1624__SBML_DOTqSBML_DOT__peg_._1086.
- NADPH + H+ + 5-methyl-3-oxo-hexanoyl-ACP => NADP + 5-methyl-3-hydroxy-hexanoyl-ACP in the cytosol. 5-methyl-3-oxo-hexanoyl-ACP:NADP+ oxidoreductase (EC 1.1.1.0), no gene assigned.
- 5-methyl-3-hydroxy-hexanoyl-ACP => H2O + 5-methyl-trans-hex-2-enoyl-ACP in the cytosol. 5-methyl-3-hydroxy-hexanoyl-ACP hydro-lyase (EC 4.2.1.0), no gene assigned.
- NADH + H+ + 5-methyl-trans-hex-2-enoyl-ACP => NAD + 5-methyl-hexanoyl-ACP in the cytosol. 5-methyl-trans-hex-2-enoyl-ACP:NAD+ oxidoreductase (A-specific) (EC 1.3.1.0), encoded by 1624__SBML_DOTqSBML_DOT__peg_._1092.
- Malonyl-acyl-carrierprotein- + 5-methyl-hexanoyl-ACP => CO2 + ACP + 7-methyl-3-oxo-octanoyl-ACP in the cytosol. 5-methyl-hexanoyl-ACP:malonyl-[acyl-carrier-protein] C-acyltransferase (decarboxylating) (EC 2.3.1.0), encoded by (1624__SBML_DOTqSBML_DOT__peg_._1082 or 1624__SBML_DOTqSBML_DOT__peg_._212) and 1624__SBML_DOTqSBML_DOT__peg_._1086.
- NADPH + H+ + 7-methyl-3-oxo-octanoyl-ACP => NADP + 7-methyl-3-hydroxy-octanoyl-ACP in the cytosol. 7-methyl-3-oxo-octanoyl-ACP:NADP+ oxidoreductase (EC 1.1.1.0), no gene assigned.
- 7-methyl-3-hydroxy-octanoyl-ACP => H2O + 7-methyl-trans-oct-2-enoyl-ACP in the cytosol. 7-methyl-3-hydroxy-octanoyl-ACP hydro-lyase (EC 4.2.1.0), no gene assigned.
- NADH + H+ + 7-methyl-trans-oct-2-enoyl-ACP => NAD + 7-methyl-octanoyl-ACP in the cytosol. 7-methyl-trans-oct-2-enoyl-ACP:NAD+ oxidoreductase (A-specific) (EC 1.3.1.0), encoded by 1624__SBML_DOTqSBML_DOT__peg_._1092.
- Malonyl-acyl-carrierprotein- + 7-methyl-octanoyl-ACP => CO2 + ACP + 9-methyl-3-oxo-decanoyl-ACP in the cytosol. 7-methyl-octanoyl-ACP:malonyl-[acyl-carrier-protein] C-acyltransferase (decarboxylating) (EC 2.3.1.0), encoded by (1624__SBML_DOTqSBML_DOT__peg_._1082 or 1624__SBML_DOTqSBML_DOT__peg_._212) and 1624__SBML_DOTqSBML_DOT__peg_._1086.
- NADPH + H+ + 9-methyl-3-oxo-decanoyl-ACP => NADP + 9-methyl-3-hydroxy-decanoyl-ACP in the cytosol. 9-methyl-3-oxo-decanoyl-ACP:NADP+ oxidoreductase (EC 1.1.1.0), no gene assigned.
- 9-methyl-3-hydroxy-decanoyl-ACP => H2O + 9-methyl-trans-dec-2-enoyl-ACP in the cytosol. 9-methyl-3-hydroxy-decanoyl-ACP hydro-lyase (EC 4.2.1.0), no gene assigned.
- NADH + H+ + 9-methyl-trans-dec-2-enoyl-ACP => NAD + 9-methyl-decanoyl-ACP in the cytosol. 9-methyl-trans-dec-2-enoyl-ACP:NAD+ oxidoreductase (A-specific) (EC 1.3.1.0), encoded by 1624__SBML_DOTqSBML_DOT__peg_._1092.
- Malonyl-acyl-carrierprotein- + 9-methyl-decanoyl-ACP => CO2 + ACP + 11-methyl-3-oxo-dodecanoyl-ACP in the cytosol. 9-methyl-decanoyl-ACP:malonyl-[acyl-carrier-protein] C-acyltransferase (decarboxylating) (EC 2.3.1.0), encoded by (1624__SBML_DOTqSBML_DOT__peg_._1082 or 1624__SBML_DOTqSBML_DOT__peg_._212) and 1624__SBML_DOTqSBML_DOT__peg_._1086.
- NADPH + H+ + 11-methyl-3-oxo-dodecanoyl-ACP => NADP + 11-methyl-3-hydroxy-dodecanoyl-ACP in the cytosol. 11-methyl-3-oxo-dodecanoyl-ACP:NADP+ oxidoreductase (EC 1.1.1.0), no gene assigned.
- 11-methyl-3-hydroxy-dodecanoyl-ACP => H2O + 11-methyl-trans-dodec-2-enoyl-ACP in the cytosol. 11-methyl-3-hydroxy-dodecanoyl-ACP hydro-lyase (EC 4.2.1.0), no gene assigned.
- NADH + H+ + 11-methyl-trans-dodec-2-enoyl-ACP => NAD + 11-methyl-dodecanoyl-ACP in the cytosol. 11-methyl-trans-dodec-2-enoyl-ACP:NAD+ oxidoreductase (A-specific) (EC 1.3.1.0), encoded by 1624__SBML_DOTqSBML_DOT__peg_._1092.
- Malonyl-acyl-carrierprotein- + 11-methyl-dodecanoyl-ACP => CO2 + ACP + 13-methyl-3-oxo-tetra-decanoyl-ACP in the cytosol. 11-methyl-dodecanoyl-ACP:malonyl-[acyl-carrier-protein] C-acyltransferase (decarboxylating) (EC 2.3.1.0), encoded by (1624__SBML_DOTqSBML_DOT__peg_._1082 or 1624__SBML_DOTqSBML_DOT__peg_._212) and 1624__SBML_DOTqSBML_DOT__peg_._1086.
- NADPH + H+ + 13-methyl-3-oxo-tetra-decanoyl-ACP => NADP + 13-methyl-3-hydroxy-tetra-decanoyl-ACP in the cytosol. 13-methyl-3-oxo-tetra-decanoyl-ACP:NADP+ oxidoreductase (EC 1.1.1.0), no gene assigned.
- 13-methyl-3-hydroxy-tetra-decanoyl-ACP => H2O + 13-methyl-trans-tetra-dec-2-enoyl-ACP in the cytosol. 13-methyl-3-hydroxy-tetra-decanoyl-ACP hydro-lyase (EC 4.2.1.0), no gene assigned.
- NADH + H+ + 13-methyl-trans-tetra-dec-2-enoyl-ACP => NAD + 13-methyl-tetra-decanoyl-ACP in the cytosol. 13-methyl-trans-tetra-dec-2-enoyl-ACP:NAD+ oxidoreductase (A-specific) (EC 1.3.1.0), encoded by 1624__SBML_DOTqSBML_DOT__peg_._1092.
- Malonyl-acyl-carrierprotein- + 13-methyl-tetra-decanoyl-ACP => CO2 + ACP + 15-methyl-3-oxo-hexa-decanoyl-ACP in the cytosol. 13-methyl-tetra-decanoyl-ACP:malonyl-[acyl-carrier-protein] C-acyltransferase (decarboxylating) (EC 2.3.1.0), encoded by (1624__SBML_DOTqSBML_DOT__peg_._1082 or 1624__SBML_DOTqSBML_DOT__peg_._212) and 1624__SBML_DOTqSBML_DOT__peg_._1086.
- NADPH + H+ + 15-methyl-3-oxo-hexa-decanoyl-ACP => NADP + 15-methyl-3-hydroxy-hexa-decanoyl-ACP in the cytosol. 15-methyl-3-oxo-hexa-decanoyl-ACP:NADP+ oxidoreductase (EC 1.1.1.0), no gene assigned.
- 15-methyl-3-hydroxy-hexa-decanoyl-ACP => H2O + 15-methyl-trans-hexa-dec-2-enoyl-ACP in the cytosol. 15-methyl-3-hydroxy-hexa-decanoyl-ACP hydro-lyase (EC 4.2.1.0), no gene assigned.
- NADH + H+ + 15-methyl-trans-hexa-dec-2-enoyl-ACP => NAD + 15-methyl-hexa-decanoyl-ACP in the cytosol. 15-methyl-trans-hexa-dec-2-enoyl-ACP:NAD+ oxidoreductase (A-specific) (EC 1.3.1.0), encoded by 1624__SBML_DOTqSBML_DOT__peg_._1092.
- NADPH + H+ + 4-methyl-3-oxo-hexanoyl-ACP => NADP + 4-methyl-3-hydroxy-hexanoyl-ACP in the cytosol. 4-methyl-3-oxo-hexanoyl-ACP:NADP+ oxidoreductase (EC 1.1.1.0), no gene assigned.
- 4-methyl-3-hydroxy-hexanoyl-ACP => H2O + 4-methyl-trans-hex-2-enoyl-ACP in the cytosol. 4-methyl-3-hydroxy-hexanoyl-ACP hydro-lyase (EC 4.2.1.0), no gene assigned.
- NADH + H+ + 4-methyl-trans-hex-2-enoyl-ACP => NAD + 4-methyl-hexanoyl-ACP in the cytosol. 4-methyl-trans-hex-2-enoyl-ACP:NAD+ oxidoreductase (A-specific) (EC 1.3.1.0), encoded by 1624__SBML_DOTqSBML_DOT__peg_._1092.
- Malonyl-acyl-carrierprotein- + 4-methyl-hexanoyl-ACP => CO2 + ACP + 6-methyl-3-oxo-octanoyl-ACP in the cytosol. 4-methyl-hexanoyl-ACP:malonyl-[acyl-carrier-protein] C-acyltransferase (decarboxylating) (EC 2.3.1.0), encoded by (1624__SBML_DOTqSBML_DOT__peg_._1082 or 1624__SBML_DOTqSBML_DOT__peg_._212) and 1624__SBML_DOTqSBML_DOT__peg_._1086.
- NADPH + H+ + 6-methyl-3-oxo-octanoyl-ACP => NADP + 6-methyl-3-hydroxy-octanoyl-ACP in the cytosol. 6-methyl-3-oxo-octanoyl-ACP:NADP+ oxidoreductase (EC 1.1.1.0), no gene assigned.
- 6-methyl-3-hydroxy-octanoyl-ACP => H2O + 6-methyl-trans-oct-2-enoyl-ACP in the cytosol. 6-methyl-3-hydroxy-octanoyl-ACP hydro-lyase (EC 4.2.1.0), no gene assigned.
- NADH + H+ + 6-methyl-trans-oct-2-enoyl-ACP => NAD + 6-methyl-octanoyl-ACP in the cytosol. 6-methyl-trans-oct-2-enoyl-ACP:NAD+ oxidoreductase (A-specific) (EC 1.3.1.0), encoded by 1624__SBML_DOTqSBML_DOT__peg_._1092.
- Malonyl-acyl-carrierprotein- + 6-methyl-octanoyl-ACP => CO2 + ACP + 8-methyl-3-oxo-decanoyl-ACP in the cytosol. 6-methyl-octanoyl-ACP:malonyl-[acyl-carrier-protein] C-acyltransferase (decarboxylating) (EC 2.3.1.0), encoded by (1624__SBML_DOTqSBML_DOT__peg_._1082 or 1624__SBML_DOTqSBML_DOT__peg_._212) and 1624__SBML_DOTqSBML_DOT__peg_._1086.
- NADPH + H+ + 8-methyl-3-oxo-decanoyl-ACP => NADP + 8-methyl-3-hydroxy-decanoyl-ACP in the cytosol. 8-methyl-3-oxo-decanoyl-ACP:NADP+ oxidoreductase (EC 1.1.1.0), no gene assigned.
- 8-methyl-3-hydroxy-decanoyl-ACP => H2O + 8-methyl-trans-dec-2-enoyl-ACP in the cytosol. 8-methyl-3-hydroxy-decanoyl-ACP hydro-lyase (EC 4.2.1.0), no gene assigned.
- NADH + H+ + 8-methyl-trans-dec-2-enoyl-ACP => NAD + 8-methyl-decanoyl-ACP in the cytosol. 8-methyl-trans-dec-2-enoyl-ACP:NAD+ oxidoreductase (A-specific) (EC 1.3.1.0), encoded by 1624__SBML_DOTqSBML_DOT__peg_._1092.
- Malonyl-acyl-carrierprotein- + 8-methyl-decanoyl-ACP => CO2 + ACP + 10-methyl-3-oxo-dodecanoyl-ACP in the cytosol. 8-methyl-decanoyl-ACP:malonyl-[acyl-carrier-protein] C-acyltransferase (decarboxylating) (EC 2.3.1.0), encoded by (1624__SBML_DOTqSBML_DOT__peg_._1082 or 1624__SBML_DOTqSBML_DOT__peg_._212) and 1624__SBML_DOTqSBML_DOT__peg_._1086.
- NADPH + H+ + 10-methyl-3-oxo-dodecanoyl-ACP => NADP + 10-methyl-3-hydroxy-dodecanoyl-ACP in the cytosol. 10-methyl-3-oxo-dodecanoyl-ACP:NADP+ oxidoreductase (EC 1.1.1.0), no gene assigned.
- 10-methyl-3-hydroxy-dodecanoyl-ACP => H2O + 10-methyl-trans-dodec-2-enoyl-ACP in the cytosol. 10-methyl-3-hydroxy-dodecanoyl-ACP hydro-lyase (EC 4.2.1.0), no gene assigned.
- NADH + H+ + 10-methyl-trans-dodec-2-enoyl-ACP => NAD + 10-methyl-dodecanoyl-ACP in the cytosol. 10-methyl-trans-dodec-2-enoyl-ACP:NAD+ oxidoreductase (A-specific) (EC 1.3.1.0), encoded by 1624__SBML_DOTqSBML_DOT__peg_._1092.
- Malonyl-acyl-carrierprotein- + 10-methyl-dodecanoyl-ACP => CO2 + ACP + 12-methyl-3-oxo-tetra-decanoyl-ACP in the cytosol. 10-methyl-dodecanoyl-ACP:malonyl-[acyl-carrier-protein] C-acyltransferase (decarboxylating) (EC 2.3.1.0), encoded by (1624__SBML_DOTqSBML_DOT__peg_._1082 or 1624__SBML_DOTqSBML_DOT__peg_._212) and 1624__SBML_DOTqSBML_DOT__peg_._1086.
- NADPH + H+ + 12-methyl-3-oxo-tetra-decanoyl-ACP => NADP + 12-methyl-3-hydroxy-tetra-decanoyl-ACP in the cytosol. 12-methyl-3-oxo-tetra-decanoyl-ACP:NADP+ oxidoreductase (EC 1.1.1.0), no gene assigned.
- 12-methyl-3-hydroxy-tetra-decanoyl-ACP => H2O + 12-methyl-trans-tetra-dec-2-enoyl-ACP in the cytosol. 12-methyl-3-hydroxy-tetra-decanoyl-ACP hydro-lyase (EC 4.2.1.0), no gene assigned.
- NADH + H+ + 12-methyl-trans-tetra-dec-2-enoyl-ACP => NAD + 12-methyl-tetra-decanoyl-ACP in the cytosol. 12-methyl-trans-tetra-dec-2-enoyl-ACP:NAD+ oxidoreductase (A-specific) (EC 1.3.1.0), encoded by 1624__SBML_DOTqSBML_DOT__peg_._1092.
- Malonyl-acyl-carrierprotein- + 12-methyl-tetra-decanoyl-ACP => CO2 + ACP + 14-methyl-3-oxo-hexa-decanoyl-ACP in the cytosol. 12-methyl-tetra-decanoyl-ACP:malonyl-[acyl-carrier-protein] C-acyltransferase (decarboxylating) (EC 2.3.1.0), encoded by (1624__SBML_DOTqSBML_DOT__peg_._1082 or 1624__SBML_DOTqSBML_DOT__peg_._212) and 1624__SBML_DOTqSBML_DOT__peg_._1086.
- NADPH + H+ + 14-methyl-3-oxo-hexa-decanoyl-ACP => NADP + 14-methyl-3-hydroxy-hexa-decanoyl-ACP in the cytosol. 14-methyl-3-oxo-hexa-decanoyl-ACP:NADP+ oxidoreductase (EC 1.1.1.0), no gene assigned.
- 14-methyl-3-hydroxy-hexa-decanoyl-ACP => H2O + 14-methyl-trans-hexa-dec-2-enoyl-ACP in the cytosol. 14-methyl-3-hydroxy-hexa-decanoyl-ACP hydro-lyase (EC 4.2.1.0), no gene assigned.
- NADH + H+ + 14-methyl-trans-hexa-dec-2-enoyl-ACP => NAD + 14-methyl-hexa-decanoyl-ACP in the cytosol. 14-methyl-trans-hexa-dec-2-enoyl-ACP:NAD+ oxidoreductase (A-specific) (EC 1.3.1.0), encoded by 1624__SBML_DOTqSBML_DOT__peg_._1092.
- => DNA replication in the cytosol. DNA replication, encoded by (1624__SBML_DOTqSBML_DOT__peg_._1450 or 1624__SBML_DOTqSBML_DOT__peg_._1939 or 1624__SBML_DOTqSBML_DOT__peg_._1962) and (1624__SBML_DOTqSBML_DOT__peg_._1977 or 1624__SBML_DOTqSBML_DOT__peg_._694) and 1624__SBML_DOTqSBML_DOT__peg_._1124 and 1624__SBML_DOTqSBML_DOT__peg_._1239 and 1624__SBML_DOTqSBML_DOT__peg_._1254 and 1624__SBML_DOTqSBML_DOT__peg_._1309 and 1624__SBML_DOTqSBML_DOT__peg_._1348 and 1624__SBML_DOTqSBML_DOT__peg_._1429 and 1624__SBML_DOTqSBML_DOT__peg_._1435 and 1624__SBML_DOTqSBML_DOT__peg_._1436 and 1624__SBML_DOTqSBML_DOT__peg_._1498 and 1624__SBML_DOTqSBML_DOT__peg_._1499 and 1624__SBML_DOTqSBML_DOT__peg_._178 and 1624__SBML_DOTqSBML_DOT__peg_._183 and 1624__SBML_DOTqSBML_DOT__peg_._310 and 1624__SBML_DOTqSBML_DOT__peg_._687 and 1624__SBML_DOTqSBML_DOT__peg_._688 and 1624__SBML_DOTqSBML_DOT__peg_._691 and 1624__SBML_DOTqSBML_DOT__peg_._692.
- Succinylbenzoyl-CoA <=> CoA + 1-4-Dihydroxy-2-naphthoate in the cytosol. O-Succinylbenzoyl-CoA 1,4-dihydroxy-2-naphthoate-lyase (EC 4.1.3.36), encoded by 1624__SBML_DOTqSBML_DOT__peg_._861.
- ATP + H+ + ribose-5-phosphate <=> ADP + Ribose 1,5-bisphosphate in the cytosol. ATP:D-ribose-5-phosphate 1-phosphotransferase (EC 2.7.1.18), encoded by 1624__SBML_DOTqSBML_DOT__peg_._1215.
- CMP-N-acetylneuraminate + GT1a <=> CMP + H+ + GQ1 in the cytosol. rxn03463 (EC 2.4.99.8), encoded by 1624__SBML_DOTqSBML_DOT__peg_._1164.
- H2O + LACT <=> D-Glucose + Galactose in the cytosol. Lactose galactohydrolase (EC 3.2.1.108, 3.2.1.23), encoded by 1624__SBML_DOTqSBML_DOT__peg_._1008 or 1624__SBML_DOTqSBML_DOT__peg_._1008.
- D-Glucose <=> D-Fructose in the cytosol. D-glucose aldose-ketose-isomerase (EC 5.3.1.5), encoded by 1624__SBML_DOTqSBML_DOT__peg_._1094.
- ATP + D-Fructose <=> ADP + H+ + D-fructose-6-phosphate in the cytosol. ATP:D-fructose 6-phosphotransferase (EC 2.7.1.1, 2.7.1.4), encoded by 1624__SBML_DOTqSBML_DOT__peg_._401.
- ITP + D-fructose-6-phosphate <=> H+ + IDP + D-fructose-1,6-bisphosphate in the cytosol. ITP:D-fructose-6-phosphate 1-phosphotransferase (EC 2.7.1.11), encoded by 1624__SBML_DOTqSBML_DOT__peg_._1145 or 1624__SBML_DOTqSBML_DOT__peg_._598.
- UTP + D-fructose-6-phosphate <=> UDP + H+ + D-fructose-1,6-bisphosphate in the cytosol. UTP:D-fructose-6-phosphate 1-phosphotransferase (EC 2.7.1.11), encoded by 1624__SBML_DOTqSBML_DOT__peg_._1145 or 1624__SBML_DOTqSBML_DOT__peg_._598.
- ADP + D-fructose-6-phosphate <=> AMP + 2 H+ + D-fructose-1,6-bisphosphate in the cytosol. ADP:D-fructose-6-phosphate 1-phosphotransferase (EC 2.7.1.146), encoded by 1624__SBML_DOTqSBML_DOT__peg_._1051.
- CTP + D-fructose-6-phosphate <=> H+ + CDP + D-fructose-1,6-bisphosphate in the cytosol. CTP:D-fructose-6-phosphate 1-phosphotransferase (EC 2.7.1.11), encoded by 1624__SBML_DOTqSBML_DOT__peg_._1145 or 1624__SBML_DOTqSBML_DOT__peg_._598.